Serotonin and melatonin biosynthesis in Homo sapiens
Subsystem of blankName (QuantitativeBiology/ai-hackathon-humangem), a genome-scale metabolic model of Homo sapiens. It holds 20 reactions and 54 genes.

- O2 + tetrahydrobiopterin + tryptophan => 4alpha-hydroxytetrahydrobiopterin + 5-hydroxy-L-tryptophan in the cytosol. L-tryptophan,tetrahydrobiopterin:oxygen oxidoreductase(5-hydroxylating) (EC 1.14.16.4), encoded by TPH1 or TPH2.
- 5-hydroxy-L-tryptophan + H+ => CO2 + serotonin in the cytosol. 5-Hydroxy-L-tryptophan decarboxy-lyase (EC 4.1.1.28), encoded by DDC. PMID 11513473.
- acetyl-CoA + serotonin => CoA + H+ + N-acetyl-serotonin in the cytosol. acetyl-CoA:aralkylamine N-acetyltransferase (EC 2.3.1.87), encoded by AANAT.
- N-acetyl-serotonin + SAM => H+ + melatonin + SAH in the cytosol. S-adenosyl-L-homocysteine:N-acetylserotonin O-methyltransferase (EC 2.1.1.4), encoded by ASMT.
- 6-hydroxymelatonin + H+ <=> hydroxide + melatonin in the cytosol. melatonin,NADPH---hemoprotein reductase:oxygen oxidoreductase (EC 1.14.14.1), encoded by CYP1B1 or CYP1A1 or CYP1A2. PMID 12044950.
- hydroxide + melatonin <=> melatonin radical in the cytosol. MAR04552, no gene assigned. PMID 12044950.
- cyclic-3-hydroxymelatonin + H2O <=> hydroxide + melatonin radical in the cytosol. MAR04553, no gene assigned. PMID 12044950.
- melatonin + O2 => formyl-N-acetyl-5-methoxykynurenamine in the cytosol. melatonin:oxygen 2,3-dioxygenase (indole-decyclizing) (EC 1.13.11.52), encoded by IDO1 or IDO2. PMID 12044950, 12044950.
- 2 formyl-N-acetyl-5-methoxykynurenamine + H2O2 => CO2 + formate + H+ + 2 N-acetyl-5-methoxykynuramine in the cytosol. MAR04551, no gene assigned. PMID 12044950.
- 6-hydroxy-1,2,3,4-tetrahydro-beta-carboline + H2O <=> formaldehyde + serotonin in the cytosol. MAR04554, no gene assigned. PMID 8891913.
- SAM + serotonin => H+ + N-methylserotonin + SAH in the cytosol. S-Adenosyl-L-methionine:amine N-methyltransferase (EC 2.1.1.49), encoded by INMT.
- N-methylserotonin + SAM <=> bufotenine + 2 H+ + SAH in the cytosol. S-Adenosyl-L-methionine:amine N-methyltransferase (EC 2.1.1.49), encoded by INMT.
- O2 + serotonin => formyl-5-hydroxykynurenamine in the cytosol. 5-hydroxytryptamine:oxygen 2,3-dioxygenase (indole-decyclizing) (EC 1.13.11.52), encoded by IDO1 or IDO2.
- H2O + O2 + serotonin => 5-hydroxyindoleacetaldehyde + H+ + H2O2 + NH3 in the cytosol. 5-Hydroxytryptamine:oxygen oxidoreductase(deaminating)(flavin-containing) (EC 1.4.3.4), encoded by MAOB or MAOA.
- 5-hydroxyindoleacetaldehyde + H2O + NAD+ => 5-hydroxyindoleacetate + 2 H+ + NADH in the cytosol. 5-Hydroxyindoleacetaldehyde:NAD+ oxidoreductase (EC 1.2.1.3), encoded by ALDH3A2 or ALDH2 or ALDH1B1 or ALDH9A1 or ALDH7A1. PMID 8155713, 8605195.
- 5-hydroxyindoleacetate + SAM => 5-methoxyindoleacetate + H+ + SAH in the cytosol. S-Adenosyl-L-methionine:N-acetylserotonin O-methyltransferase (EC 2.1.1.4), encoded by ASMT.
- 5-hydroxyindoleacetaldehyde + H2O + O2 => 5-hydroxyindoleacetate + H+ + H2O2 in the cytosol. 5-hydroxyindoleacetaldehyde:oxygen oxidoreductase (EC 1.2.3.1), encoded by AOX1. PMID 11569919, 16143537.
- 5-hydroxyindoleacetaldehyde + H+ + NADPH <=> 5-hydroxytryptophol + NADP+ in the cytosol. MAR04561 (EC 1.1.1.1), encoded by ADHFE1 or ADH6 or ADH1A or ADH7 or ADH1B or ADH5 or ADH4 or ADH1C. PMID 10336614, 10336614, 10336614.
- 5-hydroxytryptophol + SAM => 5-methoxytryptophol + H+ + SAH in the cytosol. MAR04563 (EC 2.1.1.6), encoded by COMT or LRRC51. PMID 7743212, 11821057.
- 6-hydroxymelatonin-sulfate + H+ <=> 6-hydroxymelatonin + sulfite in the cytosol. MAR04549 (EC 2.8.2.-), encoded by NDST1 or UST or CHST10 or CHST8 or SULT4A1 or CHST5 or HS6ST1 or NDST4 or CHST4 or CHST7 or HS2ST1 or CHST9 or GAL3ST2 or NDST3 or NDST2 or HS6ST2 or SULT1B1 or CHST2 or GAL3ST3 or CHST6 or HS6ST3 or GAL3ST4 or SULT1C4 or SULT1C2 or SULT1A3.